EMBL GEMs Bacillus smithii DSM 4216: Central Metabolism
Organism: Bacillus smithii DSM 4216
3 reactions and 3 genes.
The model file names no subsystems; reactions are grouped by the subsystem or pathway that their identifiers have in BiGG, VMH, KEGG or MetaCyc, so a group may be only a fragment of its pathway.

reaction | equation | compartment | EC | gene rule | PMID
Isobutyryl-CoA mutase | Butanoyl-CoA ⇌ Isobutyryl-CoA | cytosol | 5.4.99.13 | - | -
Inositol 2-dehydrogenase | Myo-Inositol + Nicotinamide adenine dinucleotide → H+ + Nicotinamide adenine dinucleotide - reduced + 2-Inosose | cytosol | 1.1.1.18 | BSM4216_RS02605 | -
3-oxoacid CoA-transferase (Succinyl-CoA: acetoacetate) | Acetoacetate + Succinyl-CoA → Acetoacetyl-CoA + Succinate | cytosol | 2.8.3.5 | BSM4216_RS03625 and BSM4216_RS03630 | -

Genes: BSM4216_RS02605, BSM4216_RS03625, BSM4216_RS03630